bile acid 7beta-dehydroxylation in an organism or community that the file does not name
Subsystem of CAG-269_sp904384245 (ParkinsonLab/Chicken_microbiome), a genome-scale metabolic model of an organism or community that the file does not name. It holds 4 reactions and 1 gene.

1. 3alpha-Hydroxy-5beta-cholanate:NAD+ oxidoreductase, EC 1.1.1.52
   NAD + Lithocholate ⇌ H+ + NADH + 3-Oxo-5beta-cholanate  (cytosol)
   Genes: k141_341_1483_3072
   KEGG R04139; MetaNetX MNXR108682

2. 3,7,12-trioxo-5beta-cholanate dehydrogenase, EC 1.1.1.52
   NAD + Cholate ⇌ H+ + NADH + (5beta,7alpha,12alpha)-7,12-dihydroxy-3-oxocholan-24-oate  (cytosol)
   Genes: k141_341_1483_3072

3. 3alpha-hydroxycholanate dehydrogenase (NAD+) utilizing DCA, EC 1.1.1.52
   NAD + Deoxycholate ⇌ H+ + NADH + (5beta,12alpha)-12-hydroxy-3-oxocholan-24-oate  (cytosol)
   Genes: k141_341_1483_3072

4. 3-alpha hydroxysteroid dehydrogenase, NAD+ dependent, EC 1.1.1.52
   NAD [cytosol] + Cholate [extracellular space] ⇌ H+ [cytosol] + NADH [cytosol] + (5beta,7alpha,12alpha)-7,12-dihydroxy-3-oxocholan-24-oate [extracellular space]
   Genes: k141_341_1483_3072